ecModel_batch (SysBioChalmers/EnzymeConstrained_humanModels): Fatty acid activation (endoplasmic reticular) (part 4 of 5)
Organism: Homo sapiens
765 reactions and 7 genes.

reaction | equation | compartment | EC | gene rule | PMID
(No3) | 0.00023148 prot_O14975 [extracellular] + pmet_HMR_2979 [endoplasmic reticulum] => ATP [endoplasmic reticulum] + cerotic acid [endoplasmic reticulum] + CoA [endoplasmic reticulum] | several | - | SLC27A2 | -
(No4) | 0.00023148 prot_P33121 [extracellular] + pmet_HMR_2979 [endoplasmic reticulum] => ATP [endoplasmic reticulum] + cerotic acid [endoplasmic reticulum] + CoA [endoplasmic reticulum] | several | - | ACSL1 | -
(No5) | 0.00023148 prot_Q9UKU0 [extracellular] + pmet_HMR_2979 [endoplasmic reticulum] => ATP [endoplasmic reticulum] + cerotic acid [endoplasmic reticulum] + CoA [endoplasmic reticulum] | several | - | ACSL6 | -
(No6) | 0.00023148 prot_Q9ULC5 [extracellular] + pmet_HMR_2979 [endoplasmic reticulum] => ATP [endoplasmic reticulum] + cerotic acid [endoplasmic reticulum] + CoA [endoplasmic reticulum] | several | - | ACSL5 | -
(arm) | AMP + hexacosenoyl-CoA + PPi => pmet_HMR_2980 | endoplasmic reticulum | - | ACSL4 or ACSL3 or SLC27A2 or ACSL1 or ACSL6 or ACSL5 | -
(No1) | 0.00023148 prot_O60488 [extracellular] + pmet_HMR_2980 [endoplasmic reticulum] => ATP [endoplasmic reticulum] + CoA [endoplasmic reticulum] + ximenic acid [endoplasmic reticulum] | several | - | ACSL4 | -
(reversible) (arm) | ATP + CoA + ximenic acid => pmet_HMR_2980_REV | endoplasmic reticulum | - | ACSL4 or ACSL3 or SLC27A2 or ACSL1 or ACSL6 or ACSL5 | -
(reversible) (No1) | 0.0095785 prot_O60488 [extracellular] + pmet_HMR_2980_REV [endoplasmic reticulum] => AMP [endoplasmic reticulum] + hexacosenoyl-CoA [endoplasmic reticulum] + PPi [endoplasmic reticulum] | several | - | ACSL4 | -
(reversible) (No2) | 0.0095785 prot_O95573 [extracellular] + pmet_HMR_2980_REV [endoplasmic reticulum] => AMP [endoplasmic reticulum] + hexacosenoyl-CoA [endoplasmic reticulum] + PPi [endoplasmic reticulum] | several | - | ACSL3 | -
(reversible) (No3) | 0.0095785 prot_O14975 [extracellular] + pmet_HMR_2980_REV [endoplasmic reticulum] => AMP [endoplasmic reticulum] + hexacosenoyl-CoA [endoplasmic reticulum] + PPi [endoplasmic reticulum] | several | - | SLC27A2 | -
(reversible) (No4) | 0.0095785 prot_P33121 [extracellular] + pmet_HMR_2980_REV [endoplasmic reticulum] => AMP [endoplasmic reticulum] + hexacosenoyl-CoA [endoplasmic reticulum] + PPi [endoplasmic reticulum] | several | - | ACSL1 | -
(reversible) (No5) | 0.0095785 prot_Q9UKU0 [extracellular] + pmet_HMR_2980_REV [endoplasmic reticulum] => AMP [endoplasmic reticulum] + hexacosenoyl-CoA [endoplasmic reticulum] + PPi [endoplasmic reticulum] | several | - | ACSL6 | -
(reversible) (No6) | 0.0095785 prot_Q9ULC5 [extracellular] + pmet_HMR_2980_REV [endoplasmic reticulum] => AMP [endoplasmic reticulum] + hexacosenoyl-CoA [endoplasmic reticulum] + PPi [endoplasmic reticulum] | several | - | ACSL5 | -
(No2) | 0.00023148 prot_O95573 [extracellular] + pmet_HMR_2980 [endoplasmic reticulum] => ATP [endoplasmic reticulum] + CoA [endoplasmic reticulum] + ximenic acid [endoplasmic reticulum] | several | - | ACSL3 | -
(No3) | 0.00023148 prot_O14975 [extracellular] + pmet_HMR_2980 [endoplasmic reticulum] => ATP [endoplasmic reticulum] + CoA [endoplasmic reticulum] + ximenic acid [endoplasmic reticulum] | several | - | SLC27A2 | -
(No4) | 0.00023148 prot_P33121 [extracellular] + pmet_HMR_2980 [endoplasmic reticulum] => ATP [endoplasmic reticulum] + CoA [endoplasmic reticulum] + ximenic acid [endoplasmic reticulum] | several | - | ACSL1 | -
(No5) | 0.00023148 prot_Q9UKU0 [extracellular] + pmet_HMR_2980 [endoplasmic reticulum] => ATP [endoplasmic reticulum] + CoA [endoplasmic reticulum] + ximenic acid [endoplasmic reticulum] | several | - | ACSL6 | -
(No6) | 0.00023148 prot_Q9ULC5 [extracellular] + pmet_HMR_2980 [endoplasmic reticulum] => ATP [endoplasmic reticulum] + CoA [endoplasmic reticulum] + ximenic acid [endoplasmic reticulum] | several | - | ACSL5 | -
(arm) | AMP + linolenoyl-CoA + PPi => pmet_HMR_2981 | endoplasmic reticulum | - | ACSL4 or ACSL3 or SLC27A2 or ACSL1 or ACSL6 or ACSL5 | -
(No1) | 0.00023148 prot_O60488 [extracellular] + pmet_HMR_2981 [endoplasmic reticulum] => ATP [endoplasmic reticulum] + CoA [endoplasmic reticulum] + linolenate [endoplasmic reticulum] | several | - | ACSL4 | -
(reversible) (arm) | ATP + CoA + linolenate => pmet_HMR_2981_REV | endoplasmic reticulum | - | ACSL4 or ACSL3 or SLC27A2 or ACSL1 or ACSL6 or ACSL5 | -
(reversible) (No1) | 0.0095785 prot_O60488 [extracellular] + pmet_HMR_2981_REV [endoplasmic reticulum] => AMP [endoplasmic reticulum] + linolenoyl-CoA [endoplasmic reticulum] + PPi [endoplasmic reticulum] | several | - | ACSL4 | -
(reversible) (No2) | 0.0095785 prot_O95573 [extracellular] + pmet_HMR_2981_REV [endoplasmic reticulum] => AMP [endoplasmic reticulum] + linolenoyl-CoA [endoplasmic reticulum] + PPi [endoplasmic reticulum] | several | - | ACSL3 | -
(reversible) (No3) | 0.0095785 prot_O14975 [extracellular] + pmet_HMR_2981_REV [endoplasmic reticulum] => AMP [endoplasmic reticulum] + linolenoyl-CoA [endoplasmic reticulum] + PPi [endoplasmic reticulum] | several | - | SLC27A2 | -
(reversible) (No4) | 0.0095785 prot_P33121 [extracellular] + pmet_HMR_2981_REV [endoplasmic reticulum] => AMP [endoplasmic reticulum] + linolenoyl-CoA [endoplasmic reticulum] + PPi [endoplasmic reticulum] | several | - | ACSL1 | -
(reversible) (No5) | 0.0095785 prot_Q9UKU0 [extracellular] + pmet_HMR_2981_REV [endoplasmic reticulum] => AMP [endoplasmic reticulum] + linolenoyl-CoA [endoplasmic reticulum] + PPi [endoplasmic reticulum] | several | - | ACSL6 | -
(reversible) (No6) | 0.0095785 prot_Q9ULC5 [extracellular] + pmet_HMR_2981_REV [endoplasmic reticulum] => AMP [endoplasmic reticulum] + linolenoyl-CoA [endoplasmic reticulum] + PPi [endoplasmic reticulum] | several | - | ACSL5 | -
(No2) | 0.00023148 prot_O95573 [extracellular] + pmet_HMR_2981 [endoplasmic reticulum] => ATP [endoplasmic reticulum] + CoA [endoplasmic reticulum] + linolenate [endoplasmic reticulum] | several | - | ACSL3 | -
(No3) | 0.00023148 prot_O14975 [extracellular] + pmet_HMR_2981 [endoplasmic reticulum] => ATP [endoplasmic reticulum] + CoA [endoplasmic reticulum] + linolenate [endoplasmic reticulum] | several | - | SLC27A2 | -
(No4) | 0.00023148 prot_P33121 [extracellular] + pmet_HMR_2981 [endoplasmic reticulum] => ATP [endoplasmic reticulum] + CoA [endoplasmic reticulum] + linolenate [endoplasmic reticulum] | several | - | ACSL1 | -
(No5) | 0.00023148 prot_Q9UKU0 [extracellular] + pmet_HMR_2981 [endoplasmic reticulum] => ATP [endoplasmic reticulum] + CoA [endoplasmic reticulum] + linolenate [endoplasmic reticulum] | several | - | ACSL6 | -
(No6) | 0.00023148 prot_Q9ULC5 [extracellular] + pmet_HMR_2981 [endoplasmic reticulum] => ATP [endoplasmic reticulum] + CoA [endoplasmic reticulum] + linolenate [endoplasmic reticulum] | several | - | ACSL5 | -
(arm) | (6Z,9Z,12Z,15Z)-octadecatetraenoyl-CoA + AMP + PPi => pmet_HMR_2982 | endoplasmic reticulum | - | ACSL4 or ACSL3 or SLC27A2 or ACSL1 or ACSL6 or ACSL5 | -
(No1) | 0.00023148 prot_O60488 [extracellular] + pmet_HMR_2982 [endoplasmic reticulum] => ATP [endoplasmic reticulum] + CoA [endoplasmic reticulum] + stearidonic acid [endoplasmic reticulum] | several | - | ACSL4 | -
(reversible) (arm) | ATP + CoA + stearidonic acid => pmet_HMR_2982_REV | endoplasmic reticulum | - | ACSL4 or ACSL3 or SLC27A2 or ACSL1 or ACSL6 or ACSL5 | -
(reversible) (No1) | 0.0095785 prot_O60488 [extracellular] + pmet_HMR_2982_REV [endoplasmic reticulum] => (6Z,9Z,12Z,15Z)-octadecatetraenoyl-CoA [endoplasmic reticulum] + AMP [endoplasmic reticulum] + PPi [endoplasmic reticulum] | several | - | ACSL4 | -
(reversible) (No2) | 0.0095785 prot_O95573 [extracellular] + pmet_HMR_2982_REV [endoplasmic reticulum] => (6Z,9Z,12Z,15Z)-octadecatetraenoyl-CoA [endoplasmic reticulum] + AMP [endoplasmic reticulum] + PPi [endoplasmic reticulum] | several | - | ACSL3 | -
(reversible) (No3) | 0.0095785 prot_O14975 [extracellular] + pmet_HMR_2982_REV [endoplasmic reticulum] => (6Z,9Z,12Z,15Z)-octadecatetraenoyl-CoA [endoplasmic reticulum] + AMP [endoplasmic reticulum] + PPi [endoplasmic reticulum] | several | - | SLC27A2 | -
(reversible) (No4) | 0.0095785 prot_P33121 [extracellular] + pmet_HMR_2982_REV [endoplasmic reticulum] => (6Z,9Z,12Z,15Z)-octadecatetraenoyl-CoA [endoplasmic reticulum] + AMP [endoplasmic reticulum] + PPi [endoplasmic reticulum] | several | - | ACSL1 | -
(reversible) (No5) | 0.0095785 prot_Q9UKU0 [extracellular] + pmet_HMR_2982_REV [endoplasmic reticulum] => (6Z,9Z,12Z,15Z)-octadecatetraenoyl-CoA [endoplasmic reticulum] + AMP [endoplasmic reticulum] + PPi [endoplasmic reticulum] | several | - | ACSL6 | -
(reversible) (No6) | 0.0095785 prot_Q9ULC5 [extracellular] + pmet_HMR_2982_REV [endoplasmic reticulum] => (6Z,9Z,12Z,15Z)-octadecatetraenoyl-CoA [endoplasmic reticulum] + AMP [endoplasmic reticulum] + PPi [endoplasmic reticulum] | several | - | ACSL5 | -
(No2) | 0.00023148 prot_O95573 [extracellular] + pmet_HMR_2982 [endoplasmic reticulum] => ATP [endoplasmic reticulum] + CoA [endoplasmic reticulum] + stearidonic acid [endoplasmic reticulum] | several | - | ACSL3 | -
(No3) | 0.00023148 prot_O14975 [extracellular] + pmet_HMR_2982 [endoplasmic reticulum] => ATP [endoplasmic reticulum] + CoA [endoplasmic reticulum] + stearidonic acid [endoplasmic reticulum] | several | - | SLC27A2 | -
(No4) | 0.00023148 prot_P33121 [extracellular] + pmet_HMR_2982 [endoplasmic reticulum] => ATP [endoplasmic reticulum] + CoA [endoplasmic reticulum] + stearidonic acid [endoplasmic reticulum] | several | - | ACSL1 | -
(No5) | 0.00023148 prot_Q9UKU0 [extracellular] + pmet_HMR_2982 [endoplasmic reticulum] => ATP [endoplasmic reticulum] + CoA [endoplasmic reticulum] + stearidonic acid [endoplasmic reticulum] | several | - | ACSL6 | -
(No6) | 0.00023148 prot_Q9ULC5 [extracellular] + pmet_HMR_2982 [endoplasmic reticulum] => ATP [endoplasmic reticulum] + CoA [endoplasmic reticulum] + stearidonic acid [endoplasmic reticulum] | several | - | ACSL5 | -
(arm) | (8Z,11Z,14Z,17Z)-eicosatetraenoyl-CoA + AMP + PPi => pmet_HMR_2983 | endoplasmic reticulum | - | ACSL4 or ACSL3 or SLC27A2 or ACSL1 or ACSL6 or ACSL5 | -
(No1) | 0.00023148 prot_O60488 [extracellular] + pmet_HMR_2983 [endoplasmic reticulum] => ATP [endoplasmic reticulum] + CoA [endoplasmic reticulum] + omega-3-arachidonic acid [endoplasmic reticulum] | several | - | ACSL4 | -
(reversible) (arm) | ATP + CoA + omega-3-arachidonic acid => pmet_HMR_2983_REV | endoplasmic reticulum | - | ACSL4 or ACSL3 or SLC27A2 or ACSL1 or ACSL6 or ACSL5 | -
(reversible) (No1) | 0.0095785 prot_O60488 [extracellular] + pmet_HMR_2983_REV [endoplasmic reticulum] => (8Z,11Z,14Z,17Z)-eicosatetraenoyl-CoA [endoplasmic reticulum] + AMP [endoplasmic reticulum] + PPi [endoplasmic reticulum] | several | - | ACSL4 | -
(reversible) (No2) | 0.0095785 prot_O95573 [extracellular] + pmet_HMR_2983_REV [endoplasmic reticulum] => (8Z,11Z,14Z,17Z)-eicosatetraenoyl-CoA [endoplasmic reticulum] + AMP [endoplasmic reticulum] + PPi [endoplasmic reticulum] | several | - | ACSL3 | -
(reversible) (No3) | 0.0095785 prot_O14975 [extracellular] + pmet_HMR_2983_REV [endoplasmic reticulum] => (8Z,11Z,14Z,17Z)-eicosatetraenoyl-CoA [endoplasmic reticulum] + AMP [endoplasmic reticulum] + PPi [endoplasmic reticulum] | several | - | SLC27A2 | -
(reversible) (No4) | 0.0095785 prot_P33121 [extracellular] + pmet_HMR_2983_REV [endoplasmic reticulum] => (8Z,11Z,14Z,17Z)-eicosatetraenoyl-CoA [endoplasmic reticulum] + AMP [endoplasmic reticulum] + PPi [endoplasmic reticulum] | several | - | ACSL1 | -
(reversible) (No5) | 0.0095785 prot_Q9UKU0 [extracellular] + pmet_HMR_2983_REV [endoplasmic reticulum] => (8Z,11Z,14Z,17Z)-eicosatetraenoyl-CoA [endoplasmic reticulum] + AMP [endoplasmic reticulum] + PPi [endoplasmic reticulum] | several | - | ACSL6 | -
(reversible) (No6) | 0.0095785 prot_Q9ULC5 [extracellular] + pmet_HMR_2983_REV [endoplasmic reticulum] => (8Z,11Z,14Z,17Z)-eicosatetraenoyl-CoA [endoplasmic reticulum] + AMP [endoplasmic reticulum] + PPi [endoplasmic reticulum] | several | - | ACSL5 | -
(No2) | 0.00023148 prot_O95573 [extracellular] + pmet_HMR_2983 [endoplasmic reticulum] => ATP [endoplasmic reticulum] + CoA [endoplasmic reticulum] + omega-3-arachidonic acid [endoplasmic reticulum] | several | - | ACSL3 | -
(No3) | 0.00023148 prot_O14975 [extracellular] + pmet_HMR_2983 [endoplasmic reticulum] => ATP [endoplasmic reticulum] + CoA [endoplasmic reticulum] + omega-3-arachidonic acid [endoplasmic reticulum] | several | - | SLC27A2 | -
(No4) | 0.00023148 prot_P33121 [extracellular] + pmet_HMR_2983 [endoplasmic reticulum] => ATP [endoplasmic reticulum] + CoA [endoplasmic reticulum] + omega-3-arachidonic acid [endoplasmic reticulum] | several | - | ACSL1 | -
(No5) | 0.00023148 prot_Q9UKU0 [extracellular] + pmet_HMR_2983 [endoplasmic reticulum] => ATP [endoplasmic reticulum] + CoA [endoplasmic reticulum] + omega-3-arachidonic acid [endoplasmic reticulum] | several | - | ACSL6 | -
(No6) | 0.00023148 prot_Q9ULC5 [extracellular] + pmet_HMR_2983 [endoplasmic reticulum] => ATP [endoplasmic reticulum] + CoA [endoplasmic reticulum] + omega-3-arachidonic acid [endoplasmic reticulum] | several | - | ACSL5 | -
(arm) | (5Z,8Z,11Z,14Z,17Z)-eicosapentaenoyl-CoA + AMP + PPi => pmet_HMR_2984 | endoplasmic reticulum | - | ACSL4 or ACSL3 or SLC27A2 or ACSL1 or ACSL6 or ACSL5 | -
(No1) | 0.00023148 prot_O60488 [extracellular] + pmet_HMR_2984 [endoplasmic reticulum] => ATP [endoplasmic reticulum] + CoA [endoplasmic reticulum] + EPA [endoplasmic reticulum] | several | - | ACSL4 | -
(reversible) (arm) | ATP + CoA + EPA => pmet_HMR_2984_REV | endoplasmic reticulum | - | ACSL4 or ACSL3 or SLC27A2 or ACSL1 or ACSL6 or ACSL5 | -
(reversible) (No1) | 0.0095785 prot_O60488 [extracellular] + pmet_HMR_2984_REV [endoplasmic reticulum] => (5Z,8Z,11Z,14Z,17Z)-eicosapentaenoyl-CoA [endoplasmic reticulum] + AMP [endoplasmic reticulum] + PPi [endoplasmic reticulum] | several | - | ACSL4 | -
(reversible) (No2) | 0.0095785 prot_O95573 [extracellular] + pmet_HMR_2984_REV [endoplasmic reticulum] => (5Z,8Z,11Z,14Z,17Z)-eicosapentaenoyl-CoA [endoplasmic reticulum] + AMP [endoplasmic reticulum] + PPi [endoplasmic reticulum] | several | - | ACSL3 | -
(reversible) (No3) | 0.0095785 prot_O14975 [extracellular] + pmet_HMR_2984_REV [endoplasmic reticulum] => (5Z,8Z,11Z,14Z,17Z)-eicosapentaenoyl-CoA [endoplasmic reticulum] + AMP [endoplasmic reticulum] + PPi [endoplasmic reticulum] | several | - | SLC27A2 | -
(reversible) (No4) | 0.0095785 prot_P33121 [extracellular] + pmet_HMR_2984_REV [endoplasmic reticulum] => (5Z,8Z,11Z,14Z,17Z)-eicosapentaenoyl-CoA [endoplasmic reticulum] + AMP [endoplasmic reticulum] + PPi [endoplasmic reticulum] | several | - | ACSL1 | -
(reversible) (No5) | 0.0095785 prot_Q9UKU0 [extracellular] + pmet_HMR_2984_REV [endoplasmic reticulum] => (5Z,8Z,11Z,14Z,17Z)-eicosapentaenoyl-CoA [endoplasmic reticulum] + AMP [endoplasmic reticulum] + PPi [endoplasmic reticulum] | several | - | ACSL6 | -
(reversible) (No6) | 0.0095785 prot_Q9ULC5 [extracellular] + pmet_HMR_2984_REV [endoplasmic reticulum] => (5Z,8Z,11Z,14Z,17Z)-eicosapentaenoyl-CoA [endoplasmic reticulum] + AMP [endoplasmic reticulum] + PPi [endoplasmic reticulum] | several | - | ACSL5 | -
(No2) | 0.00023148 prot_O95573 [extracellular] + pmet_HMR_2984 [endoplasmic reticulum] => ATP [endoplasmic reticulum] + CoA [endoplasmic reticulum] + EPA [endoplasmic reticulum] | several | - | ACSL3 | -
(No3) | 0.00023148 prot_O14975 [extracellular] + pmet_HMR_2984 [endoplasmic reticulum] => ATP [endoplasmic reticulum] + CoA [endoplasmic reticulum] + EPA [endoplasmic reticulum] | several | - | SLC27A2 | -
(No4) | 0.00023148 prot_P33121 [extracellular] + pmet_HMR_2984 [endoplasmic reticulum] => ATP [endoplasmic reticulum] + CoA [endoplasmic reticulum] + EPA [endoplasmic reticulum] | several | - | ACSL1 | -
(No5) | 0.00023148 prot_Q9UKU0 [extracellular] + pmet_HMR_2984 [endoplasmic reticulum] => ATP [endoplasmic reticulum] + CoA [endoplasmic reticulum] + EPA [endoplasmic reticulum] | several | - | ACSL6 | -
(No6) | 0.00023148 prot_Q9ULC5 [extracellular] + pmet_HMR_2984 [endoplasmic reticulum] => ATP [endoplasmic reticulum] + CoA [endoplasmic reticulum] + EPA [endoplasmic reticulum] | several | - | ACSL5 | -
(arm) | (7Z,10Z,13Z,16Z,19Z)-docosapentaenoyl-CoA + AMP + PPi => pmet_HMR_2985 | endoplasmic reticulum | - | ACSL4 or ACSL3 or SLC27A2 or ACSL1 or ACSL6 or ACSL5 | -
(No1) | 0.00023148 prot_O60488 [extracellular] + pmet_HMR_2985 [endoplasmic reticulum] => ATP [endoplasmic reticulum] + CoA [endoplasmic reticulum] + DPA [endoplasmic reticulum] | several | - | ACSL4 | -
(reversible) (arm) | ATP + CoA + DPA => pmet_HMR_2985_REV | endoplasmic reticulum | - | ACSL4 or ACSL3 or SLC27A2 or ACSL1 or ACSL6 or ACSL5 | -
(reversible) (No1) | 0.0095785 prot_O60488 [extracellular] + pmet_HMR_2985_REV [endoplasmic reticulum] => (7Z,10Z,13Z,16Z,19Z)-docosapentaenoyl-CoA [endoplasmic reticulum] + AMP [endoplasmic reticulum] + PPi [endoplasmic reticulum] | several | - | ACSL4 | -
(reversible) (No2) | 0.0095785 prot_O95573 [extracellular] + pmet_HMR_2985_REV [endoplasmic reticulum] => (7Z,10Z,13Z,16Z,19Z)-docosapentaenoyl-CoA [endoplasmic reticulum] + AMP [endoplasmic reticulum] + PPi [endoplasmic reticulum] | several | - | ACSL3 | -
(reversible) (No3) | 0.0095785 prot_O14975 [extracellular] + pmet_HMR_2985_REV [endoplasmic reticulum] => (7Z,10Z,13Z,16Z,19Z)-docosapentaenoyl-CoA [endoplasmic reticulum] + AMP [endoplasmic reticulum] + PPi [endoplasmic reticulum] | several | - | SLC27A2 | -
(reversible) (No4) | 0.0095785 prot_P33121 [extracellular] + pmet_HMR_2985_REV [endoplasmic reticulum] => (7Z,10Z,13Z,16Z,19Z)-docosapentaenoyl-CoA [endoplasmic reticulum] + AMP [endoplasmic reticulum] + PPi [endoplasmic reticulum] | several | - | ACSL1 | -
(reversible) (No5) | 0.0095785 prot_Q9UKU0 [extracellular] + pmet_HMR_2985_REV [endoplasmic reticulum] => (7Z,10Z,13Z,16Z,19Z)-docosapentaenoyl-CoA [endoplasmic reticulum] + AMP [endoplasmic reticulum] + PPi [endoplasmic reticulum] | several | - | ACSL6 | -
(reversible) (No6) | 0.0095785 prot_Q9ULC5 [extracellular] + pmet_HMR_2985_REV [endoplasmic reticulum] => (7Z,10Z,13Z,16Z,19Z)-docosapentaenoyl-CoA [endoplasmic reticulum] + AMP [endoplasmic reticulum] + PPi [endoplasmic reticulum] | several | - | ACSL5 | -
(No2) | 0.00023148 prot_O95573 [extracellular] + pmet_HMR_2985 [endoplasmic reticulum] => ATP [endoplasmic reticulum] + CoA [endoplasmic reticulum] + DPA [endoplasmic reticulum] | several | - | ACSL3 | -
(No3) | 0.00023148 prot_O14975 [extracellular] + pmet_HMR_2985 [endoplasmic reticulum] => ATP [endoplasmic reticulum] + CoA [endoplasmic reticulum] + DPA [endoplasmic reticulum] | several | - | SLC27A2 | -
(No4) | 0.00023148 prot_P33121 [extracellular] + pmet_HMR_2985 [endoplasmic reticulum] => ATP [endoplasmic reticulum] + CoA [endoplasmic reticulum] + DPA [endoplasmic reticulum] | several | - | ACSL1 | -
(No5) | 0.00023148 prot_Q9UKU0 [extracellular] + pmet_HMR_2985 [endoplasmic reticulum] => ATP [endoplasmic reticulum] + CoA [endoplasmic reticulum] + DPA [endoplasmic reticulum] | several | - | ACSL6 | -
(No6) | 0.00023148 prot_Q9ULC5 [extracellular] + pmet_HMR_2985 [endoplasmic reticulum] => ATP [endoplasmic reticulum] + CoA [endoplasmic reticulum] + DPA [endoplasmic reticulum] | several | - | ACSL5 | -
(arm) | (9Z,12Z,15Z,18Z,21Z)-TPA + ATP + CoA => pmet_HMR_2986 | endoplasmic reticulum | - | ACSL4 or ACSL3 or SLC27A2 or ACSL1 or ACSL6 or ACSL5 | -
(No1) | 0.0095785 prot_O60488 [extracellular] + pmet_HMR_2986 [endoplasmic reticulum] => (9Z,12Z,15Z,18Z,21Z)-tetracosapentaenoyl-CoA [endoplasmic reticulum] + AMP [endoplasmic reticulum] + PPi [endoplasmic reticulum] | several | - | ACSL4 | -
(reversible) (arm) | (9Z,12Z,15Z,18Z,21Z)-tetracosapentaenoyl-CoA + AMP + PPi => pmet_HMR_2986_REV | endoplasmic reticulum | - | ACSL4 or ACSL3 or SLC27A2 or ACSL1 or ACSL6 or ACSL5 | -
(reversible) (No1) | 0.00023148 prot_O60488 [extracellular] + pmet_HMR_2986_REV [endoplasmic reticulum] => (9Z,12Z,15Z,18Z,21Z)-TPA [endoplasmic reticulum] + ATP [endoplasmic reticulum] + CoA [endoplasmic reticulum] | several | - | ACSL4 | -
(reversible) (No2) | 0.00023148 prot_O95573 [extracellular] + pmet_HMR_2986_REV [endoplasmic reticulum] => (9Z,12Z,15Z,18Z,21Z)-TPA [endoplasmic reticulum] + ATP [endoplasmic reticulum] + CoA [endoplasmic reticulum] | several | - | ACSL3 | -
(reversible) (No3) | 0.00023148 prot_O14975 [extracellular] + pmet_HMR_2986_REV [endoplasmic reticulum] => (9Z,12Z,15Z,18Z,21Z)-TPA [endoplasmic reticulum] + ATP [endoplasmic reticulum] + CoA [endoplasmic reticulum] | several | - | SLC27A2 | -
(reversible) (No4) | 0.00023148 prot_P33121 [extracellular] + pmet_HMR_2986_REV [endoplasmic reticulum] => (9Z,12Z,15Z,18Z,21Z)-TPA [endoplasmic reticulum] + ATP [endoplasmic reticulum] + CoA [endoplasmic reticulum] | several | - | ACSL1 | -
(reversible) (No5) | 0.00023148 prot_Q9UKU0 [extracellular] + pmet_HMR_2986_REV [endoplasmic reticulum] => (9Z,12Z,15Z,18Z,21Z)-TPA [endoplasmic reticulum] + ATP [endoplasmic reticulum] + CoA [endoplasmic reticulum] | several | - | ACSL6 | -
(reversible) (No6) | 0.00023148 prot_Q9ULC5 [extracellular] + pmet_HMR_2986_REV [endoplasmic reticulum] => (9Z,12Z,15Z,18Z,21Z)-TPA [endoplasmic reticulum] + ATP [endoplasmic reticulum] + CoA [endoplasmic reticulum] | several | - | ACSL5 | -
(No2) | 0.0095785 prot_O95573 [extracellular] + pmet_HMR_2986 [endoplasmic reticulum] => (9Z,12Z,15Z,18Z,21Z)-tetracosapentaenoyl-CoA [endoplasmic reticulum] + AMP [endoplasmic reticulum] + PPi [endoplasmic reticulum] | several | - | ACSL3 | -
(No3) | 0.0095785 prot_O14975 [extracellular] + pmet_HMR_2986 [endoplasmic reticulum] => (9Z,12Z,15Z,18Z,21Z)-tetracosapentaenoyl-CoA [endoplasmic reticulum] + AMP [endoplasmic reticulum] + PPi [endoplasmic reticulum] | several | - | SLC27A2 | -
(No4) | 0.0095785 prot_P33121 [extracellular] + pmet_HMR_2986 [endoplasmic reticulum] => (9Z,12Z,15Z,18Z,21Z)-tetracosapentaenoyl-CoA [endoplasmic reticulum] + AMP [endoplasmic reticulum] + PPi [endoplasmic reticulum] | several | - | ACSL1 | -
(No5) | 0.0095785 prot_Q9UKU0 [extracellular] + pmet_HMR_2986 [endoplasmic reticulum] => (9Z,12Z,15Z,18Z,21Z)-tetracosapentaenoyl-CoA [endoplasmic reticulum] + AMP [endoplasmic reticulum] + PPi [endoplasmic reticulum] | several | - | ACSL6 | -
(No6) | 0.0095785 prot_Q9ULC5 [extracellular] + pmet_HMR_2986 [endoplasmic reticulum] => (9Z,12Z,15Z,18Z,21Z)-tetracosapentaenoyl-CoA [endoplasmic reticulum] + AMP [endoplasmic reticulum] + PPi [endoplasmic reticulum] | several | - | ACSL5 | -
(arm) | (6Z,9Z,12Z,15Z,18Z,21Z)-THA + ATP + CoA => pmet_HMR_2987 | endoplasmic reticulum | - | ACSL4 or ACSL3 or SLC27A2 or ACSL1 or ACSL6 or ACSL5 | -
(No1) | 0.0095785 prot_O60488 [extracellular] + pmet_HMR_2987 [endoplasmic reticulum] => (6Z,9Z,12Z,15Z,18Z,21Z)-tetracosahexaenoyl-CoA [endoplasmic reticulum] + AMP [endoplasmic reticulum] + PPi [endoplasmic reticulum] | several | - | ACSL4 | -
(reversible) (arm) | (6Z,9Z,12Z,15Z,18Z,21Z)-tetracosahexaenoyl-CoA + AMP + PPi => pmet_HMR_2987_REV | endoplasmic reticulum | - | ACSL4 or ACSL3 or SLC27A2 or ACSL1 or ACSL6 or ACSL5 | -
(reversible) (No1) | 0.00023148 prot_O60488 [extracellular] + pmet_HMR_2987_REV [endoplasmic reticulum] => (6Z,9Z,12Z,15Z,18Z,21Z)-THA [endoplasmic reticulum] + ATP [endoplasmic reticulum] + CoA [endoplasmic reticulum] | several | - | ACSL4 | -
(reversible) (No2) | 0.00023148 prot_O95573 [extracellular] + pmet_HMR_2987_REV [endoplasmic reticulum] => (6Z,9Z,12Z,15Z,18Z,21Z)-THA [endoplasmic reticulum] + ATP [endoplasmic reticulum] + CoA [endoplasmic reticulum] | several | - | ACSL3 | -
(reversible) (No3) | 0.00023148 prot_O14975 [extracellular] + pmet_HMR_2987_REV [endoplasmic reticulum] => (6Z,9Z,12Z,15Z,18Z,21Z)-THA [endoplasmic reticulum] + ATP [endoplasmic reticulum] + CoA [endoplasmic reticulum] | several | - | SLC27A2 | -
(reversible) (No4) | 0.00023148 prot_P33121 [extracellular] + pmet_HMR_2987_REV [endoplasmic reticulum] => (6Z,9Z,12Z,15Z,18Z,21Z)-THA [endoplasmic reticulum] + ATP [endoplasmic reticulum] + CoA [endoplasmic reticulum] | several | - | ACSL1 | -
(reversible) (No5) | 0.00023148 prot_Q9UKU0 [extracellular] + pmet_HMR_2987_REV [endoplasmic reticulum] => (6Z,9Z,12Z,15Z,18Z,21Z)-THA [endoplasmic reticulum] + ATP [endoplasmic reticulum] + CoA [endoplasmic reticulum] | several | - | ACSL6 | -
(reversible) (No6) | 0.00023148 prot_Q9ULC5 [extracellular] + pmet_HMR_2987_REV [endoplasmic reticulum] => (6Z,9Z,12Z,15Z,18Z,21Z)-THA [endoplasmic reticulum] + ATP [endoplasmic reticulum] + CoA [endoplasmic reticulum] | several | - | ACSL5 | -
(No2) | 0.0095785 prot_O95573 [extracellular] + pmet_HMR_2987 [endoplasmic reticulum] => (6Z,9Z,12Z,15Z,18Z,21Z)-tetracosahexaenoyl-CoA [endoplasmic reticulum] + AMP [endoplasmic reticulum] + PPi [endoplasmic reticulum] | several | - | ACSL3 | -
(No3) | 0.0095785 prot_O14975 [extracellular] + pmet_HMR_2987 [endoplasmic reticulum] => (6Z,9Z,12Z,15Z,18Z,21Z)-tetracosahexaenoyl-CoA [endoplasmic reticulum] + AMP [endoplasmic reticulum] + PPi [endoplasmic reticulum] | several | - | SLC27A2 | -
(No4) | 0.0095785 prot_P33121 [extracellular] + pmet_HMR_2987 [endoplasmic reticulum] => (6Z,9Z,12Z,15Z,18Z,21Z)-tetracosahexaenoyl-CoA [endoplasmic reticulum] + AMP [endoplasmic reticulum] + PPi [endoplasmic reticulum] | several | - | ACSL1 | -
(No5) | 0.0095785 prot_Q9UKU0 [extracellular] + pmet_HMR_2987 [endoplasmic reticulum] => (6Z,9Z,12Z,15Z,18Z,21Z)-tetracosahexaenoyl-CoA [endoplasmic reticulum] + AMP [endoplasmic reticulum] + PPi [endoplasmic reticulum] | several | - | ACSL6 | -
(No6) | 0.0095785 prot_Q9ULC5 [extracellular] + pmet_HMR_2987 [endoplasmic reticulum] => (6Z,9Z,12Z,15Z,18Z,21Z)-tetracosahexaenoyl-CoA [endoplasmic reticulum] + AMP [endoplasmic reticulum] + PPi [endoplasmic reticulum] | several | - | ACSL5 | -
(arm) | (4Z,7Z,10Z,13Z,16Z,19Z)-docosahexaenoyl-CoA + AMP + PPi => pmet_HMR_2988 | endoplasmic reticulum | - | ACSL4 or ACSL3 or SLC27A2 or ACSL1 or ACSL6 or ACSL5 | -
(No1) | 0.00023148 prot_O60488 [extracellular] + pmet_HMR_2988 [endoplasmic reticulum] => ATP [endoplasmic reticulum] + CoA [endoplasmic reticulum] + DHA [endoplasmic reticulum] | several | - | ACSL4 | -
(reversible) (arm) | ATP + CoA + DHA => pmet_HMR_2988_REV | endoplasmic reticulum | - | ACSL4 or ACSL3 or SLC27A2 or ACSL1 or ACSL6 or ACSL5 | -
(reversible) (No1) | 0.0095785 prot_O60488 [extracellular] + pmet_HMR_2988_REV [endoplasmic reticulum] => (4Z,7Z,10Z,13Z,16Z,19Z)-docosahexaenoyl-CoA [endoplasmic reticulum] + AMP [endoplasmic reticulum] + PPi [endoplasmic reticulum] | several | - | ACSL4 | -
(reversible) (No2) | 0.0095785 prot_O95573 [extracellular] + pmet_HMR_2988_REV [endoplasmic reticulum] => (4Z,7Z,10Z,13Z,16Z,19Z)-docosahexaenoyl-CoA [endoplasmic reticulum] + AMP [endoplasmic reticulum] + PPi [endoplasmic reticulum] | several | - | ACSL3 | -
(reversible) (No3) | 0.0095785 prot_O14975 [extracellular] + pmet_HMR_2988_REV [endoplasmic reticulum] => (4Z,7Z,10Z,13Z,16Z,19Z)-docosahexaenoyl-CoA [endoplasmic reticulum] + AMP [endoplasmic reticulum] + PPi [endoplasmic reticulum] | several | - | SLC27A2 | -
(reversible) (No4) | 0.0095785 prot_P33121 [extracellular] + pmet_HMR_2988_REV [endoplasmic reticulum] => (4Z,7Z,10Z,13Z,16Z,19Z)-docosahexaenoyl-CoA [endoplasmic reticulum] + AMP [endoplasmic reticulum] + PPi [endoplasmic reticulum] | several | - | ACSL1 | -
(reversible) (No5) | 0.0095785 prot_Q9UKU0 [extracellular] + pmet_HMR_2988_REV [endoplasmic reticulum] => (4Z,7Z,10Z,13Z,16Z,19Z)-docosahexaenoyl-CoA [endoplasmic reticulum] + AMP [endoplasmic reticulum] + PPi [endoplasmic reticulum] | several | - | ACSL6 | -
(reversible) (No6) | 0.0095785 prot_Q9ULC5 [extracellular] + pmet_HMR_2988_REV [endoplasmic reticulum] => (4Z,7Z,10Z,13Z,16Z,19Z)-docosahexaenoyl-CoA [endoplasmic reticulum] + AMP [endoplasmic reticulum] + PPi [endoplasmic reticulum] | several | - | ACSL5 | -
(No2) | 0.00023148 prot_O95573 [extracellular] + pmet_HMR_2988 [endoplasmic reticulum] => ATP [endoplasmic reticulum] + CoA [endoplasmic reticulum] + DHA [endoplasmic reticulum] | several | - | ACSL3 | -
(No3) | 0.00023148 prot_O14975 [extracellular] + pmet_HMR_2988 [endoplasmic reticulum] => ATP [endoplasmic reticulum] + CoA [endoplasmic reticulum] + DHA [endoplasmic reticulum] | several | - | SLC27A2 | -
(No4) | 0.00023148 prot_P33121 [extracellular] + pmet_HMR_2988 [endoplasmic reticulum] => ATP [endoplasmic reticulum] + CoA [endoplasmic reticulum] + DHA [endoplasmic reticulum] | several | - | ACSL1 | -
(No5) | 0.00023148 prot_Q9UKU0 [extracellular] + pmet_HMR_2988 [endoplasmic reticulum] => ATP [endoplasmic reticulum] + CoA [endoplasmic reticulum] + DHA [endoplasmic reticulum] | several | - | ACSL6 | -
(No6) | 0.00023148 prot_Q9ULC5 [extracellular] + pmet_HMR_2988 [endoplasmic reticulum] => ATP [endoplasmic reticulum] + CoA [endoplasmic reticulum] + DHA [endoplasmic reticulum] | several | - | ACSL5 | -
(arm) | (11Z,14Z,17Z)-eicosatrienoic acid + ATP + CoA => pmet_HMR_2989 | endoplasmic reticulum | - | ACSL4 or ACSL3 or SLC27A2 or ACSL1 or ACSL6 or ACSL5 | -
(No1) | 0.0095785 prot_O60488 [extracellular] + pmet_HMR_2989 [endoplasmic reticulum] => (11Z,14Z,17Z)-eicosatrienoyl-CoA [endoplasmic reticulum] + AMP [endoplasmic reticulum] + PPi [endoplasmic reticulum] | several | - | ACSL4 | -
(reversible) (arm) | (11Z,14Z,17Z)-eicosatrienoyl-CoA + AMP + PPi => pmet_HMR_2989_REV | endoplasmic reticulum | - | ACSL4 or ACSL3 or SLC27A2 or ACSL1 or ACSL6 or ACSL5 | -
(reversible) (No1) | 0.00023148 prot_O60488 [extracellular] + pmet_HMR_2989_REV [endoplasmic reticulum] => (11Z,14Z,17Z)-eicosatrienoic acid [endoplasmic reticulum] + ATP [endoplasmic reticulum] + CoA [endoplasmic reticulum] | several | - | ACSL4 | -
(reversible) (No2) | 0.00023148 prot_O95573 [extracellular] + pmet_HMR_2989_REV [endoplasmic reticulum] => (11Z,14Z,17Z)-eicosatrienoic acid [endoplasmic reticulum] + ATP [endoplasmic reticulum] + CoA [endoplasmic reticulum] | several | - | ACSL3 | -
(reversible) (No3) | 0.00023148 prot_O14975 [extracellular] + pmet_HMR_2989_REV [endoplasmic reticulum] => (11Z,14Z,17Z)-eicosatrienoic acid [endoplasmic reticulum] + ATP [endoplasmic reticulum] + CoA [endoplasmic reticulum] | several | - | SLC27A2 | -
(reversible) (No4) | 0.00023148 prot_P33121 [extracellular] + pmet_HMR_2989_REV [endoplasmic reticulum] => (11Z,14Z,17Z)-eicosatrienoic acid [endoplasmic reticulum] + ATP [endoplasmic reticulum] + CoA [endoplasmic reticulum] | several | - | ACSL1 | -
(reversible) (No5) | 0.00023148 prot_Q9UKU0 [extracellular] + pmet_HMR_2989_REV [endoplasmic reticulum] => (11Z,14Z,17Z)-eicosatrienoic acid [endoplasmic reticulum] + ATP [endoplasmic reticulum] + CoA [endoplasmic reticulum] | several | - | ACSL6 | -
(reversible) (No6) | 0.00023148 prot_Q9ULC5 [extracellular] + pmet_HMR_2989_REV [endoplasmic reticulum] => (11Z,14Z,17Z)-eicosatrienoic acid [endoplasmic reticulum] + ATP [endoplasmic reticulum] + CoA [endoplasmic reticulum] | several | - | ACSL5 | -
(No2) | 0.0095785 prot_O95573 [extracellular] + pmet_HMR_2989 [endoplasmic reticulum] => (11Z,14Z,17Z)-eicosatrienoyl-CoA [endoplasmic reticulum] + AMP [endoplasmic reticulum] + PPi [endoplasmic reticulum] | several | - | ACSL3 | -
(No3) | 0.0095785 prot_O14975 [extracellular] + pmet_HMR_2989 [endoplasmic reticulum] => (11Z,14Z,17Z)-eicosatrienoyl-CoA [endoplasmic reticulum] + AMP [endoplasmic reticulum] + PPi [endoplasmic reticulum] | several | - | SLC27A2 | -
(No4) | 0.0095785 prot_P33121 [extracellular] + pmet_HMR_2989 [endoplasmic reticulum] => (11Z,14Z,17Z)-eicosatrienoyl-CoA [endoplasmic reticulum] + AMP [endoplasmic reticulum] + PPi [endoplasmic reticulum] | several | - | ACSL1 | -
(No5) | 0.0095785 prot_Q9UKU0 [extracellular] + pmet_HMR_2989 [endoplasmic reticulum] => (11Z,14Z,17Z)-eicosatrienoyl-CoA [endoplasmic reticulum] + AMP [endoplasmic reticulum] + PPi [endoplasmic reticulum] | several | - | ACSL6 | -
(No6) | 0.0095785 prot_Q9ULC5 [extracellular] + pmet_HMR_2989 [endoplasmic reticulum] => (11Z,14Z,17Z)-eicosatrienoyl-CoA [endoplasmic reticulum] + AMP [endoplasmic reticulum] + PPi [endoplasmic reticulum] | several | - | ACSL5 | -
(arm) | 13,16,19-docosatrienoic acid + ATP + CoA => pmet_HMR_2990 | endoplasmic reticulum | - | ACSL4 or ACSL3 or SLC27A2 or ACSL1 or ACSL6 or ACSL5 | -
(No1) | 0.0095785 prot_O60488 [extracellular] + pmet_HMR_2990 [endoplasmic reticulum] => 13,16,19-docosatrienoyl-CoA [endoplasmic reticulum] + AMP [endoplasmic reticulum] + PPi [endoplasmic reticulum] | several | - | ACSL4 | -
(reversible) (arm) | 13,16,19-docosatrienoyl-CoA + AMP + PPi => pmet_HMR_2990_REV | endoplasmic reticulum | - | ACSL4 or ACSL3 or SLC27A2 or ACSL1 or ACSL6 or ACSL5 | -
(reversible) (No1) | 0.00023148 prot_O60488 [extracellular] + pmet_HMR_2990_REV [endoplasmic reticulum] => 13,16,19-docosatrienoic acid [endoplasmic reticulum] + ATP [endoplasmic reticulum] + CoA [endoplasmic reticulum] | several | - | ACSL4 | -
(reversible) (No2) | 0.00023148 prot_O95573 [extracellular] + pmet_HMR_2990_REV [endoplasmic reticulum] => 13,16,19-docosatrienoic acid [endoplasmic reticulum] + ATP [endoplasmic reticulum] + CoA [endoplasmic reticulum] | several | - | ACSL3 | -
(reversible) (No3) | 0.00023148 prot_O14975 [extracellular] + pmet_HMR_2990_REV [endoplasmic reticulum] => 13,16,19-docosatrienoic acid [endoplasmic reticulum] + ATP [endoplasmic reticulum] + CoA [endoplasmic reticulum] | several | - | SLC27A2 | -